Organism: Mus musculus
Category: Metabolic
Propagated by homology from PW025807

Description:
A triglyceride (TG, triacylglycerol, TAG, or triacylglyceride) is an ester derived from glycerol and three fatty acids. Triglycerides are the main constituents of body fat in humans and other animals, as well as vegetable fat. They are also present in the blood to enable the bidirectional transference of adipose fat and blood glucose from the liver, and are a major component of human skin oils. (Wikipedia) De novo biosynthesis of triglycerides is also known as the phosphatidic acid pathway, and it is mainly associated with the liver and adipose tissue. All membrane-localized enzymes are coloured dark green in the image. First, dihydroxyacetone phosphate (or glycerone phosphate) from glycolysis is used by the cytosolic enzyme glycerol-3-phosphate dehydrogenase [NAD(+)] to synthesize sn-glycerol 3-phosphate. Second, the mitochondrial outer membrane enzyme glycerol-3-phosphate acyltransferase esterifies an acyl-group to the sn-1 position of sn-glycerol 3-phosphate to form 1-acyl-sn-glycerol 3-phosphate (lysophosphatidic acid or LPA). The next three steps are localized to the endoplasmic reticulum membrane. The enzyme 1-acyl-sn-glycerol-3-phosphate acyltransferase converts LPA into phosphatidic acid (1,2-diacyl-sn-glycerol 3-phosphate) by esterifying an acyl-group to the sn-2 position of the glycerol backbone. Next, magnesium-dependent phosphatidate phosphatase catalyzes the conversion of phosphatidic acid into diacylglycerol. Last, the enzyme diacylglycerol O-acyltransferase synthesizes triacylglycerol from diacylglycerol and a fatty acyl-CoA.

Proteins:
Glycerol-3-phosphate dehydrogenase [NAD(+)], cytoplasmic (Gpd1, P13707); Glycerol-3-phosphate dehydrogenase [NAD(+)], cytoplasmic (Gpd1, Q5DTS5); Glycerol-3-phosphate acyltransferase; 1-acyl-sn-glycerol-3-phosphate acyltransferase

Genes in the diagram:
Gpam, Agpat1, Lpin1, Dgat1

Metabolites:
Arachidonyl-CoA; Coenzyme A; DG(20:4(5Z,8Z,11Z,14Z)/18:4(6Z,9Z,12Z,15Z)/0:0); Dihydroxyacetone phosphate; Eicosapentaenoyl-CoA; Glycerol 3-phosphate; Hydrogen Ion; LysoPA(20:4(5Z,8Z,11Z,14Z)/0:0); NAD; NADH; PA(20:4(5Z,8Z,11Z,14Z)/18:4(6Z,9Z,12Z,15Z)); Phosphate; Stearidonoyl-CoA; TG(20:4(5Z,8Z,11Z,14Z)/18:4(6Z,9Z,12Z,15Z)/20:5(5Z,8Z,11Z,14Z,17Z)); Water

Reactions among these elements:
1. Dihydroxyacetone phosphate + NADH => Glycerol 3-phosphate + NAD; catalyst: Glycerol-3-phosphate dehydrogenase [NAD(+)], cytoplasmic (Gpd1)
2. Arachidonyl-CoA + Glycerol 3-phosphate => Coenzyme A + LysoPA(20:4(5Z,8Z,11Z,14Z)/0:0); catalyst: Glycerol-3-phosphate acyltransferase (Gpam)
3. LysoPA(20:4(5Z,8Z,11Z,14Z)/0:0) + Stearidonoyl-CoA => Coenzyme A + PA(20:4(5Z,8Z,11Z,14Z)/18:4(6Z,9Z,12Z,15Z)); catalyst: 1-Acyl-sn-glycerol-3-phosphate acyltransferase
4. PA(20:4(5Z,8Z,11Z,14Z)/18:4(6Z,9Z,12Z,15Z)) + Water => DG(20:4(5Z,8Z,11Z,14Z)/18:4(6Z,9Z,12Z,15Z)/0:0) + Phosphate; catalyst: Phosphatidate phosphatase
5. DG(20:4(5Z,8Z,11Z,14Z)/18:4(6Z,9Z,12Z,15Z)/0:0) + Eicosapentaenoyl-CoA => TG(20:4(5Z,8Z,11Z,14Z)/18:4(6Z,9Z,12Z,15Z)/20:5(5Z,8Z,11Z,14Z,17Z)) + Coenzyme A; catalyst: Diacylglycerol O-acyltransferase

Pathway: De Novo Triacylglycerol Biosynthesis TG(20:4(5Z,8Z,11Z,14Z)/18:4(6Z,9Z,12Z,15Z)/20:5(5Z,8Z,11Z,14Z,17Z)) (PW139703)